Path2Models BMID000000141816: Tyrosine metabolism
Organism: Streptococcus suis (strain P1/7)
7 reactions and 8 genes.
The model assigns no subsystems; reactions are grouped by the KEGG pathway of their KEGG reaction, so a group may be only a fragment of its pathway. Arrows are two-way because the pipeline did not curate directions.

1. R04777, EC 2.3.1.-
   H(+) + CoA + p-Hydroxyphenylacetylglycine <=> glycine + 4-Hydroxyphenylacetyl-CoA  (intracellular)
   Genes: SSU0581
   KEGG R04777

2. L-tyrosine:2-oxoglutarate aminotransferase, EC 2.6.1.1, 2.6.1.5, 2.6.1.57, 2.6.1.9
   2-oxoglutarate + L-tyrosine zwitterion <=> 3-(4-hydroxyphenyl)pyruvate + L-glutamate  (intracellular)
   Genes: SSU0765
   KEGG R00734

3. L-Tyrosine:oxygen oxidoreductase (deaminating), EC 1.4.3.2
   H(+) + H2O + dioxygen + L-tyrosine zwitterion <=> H(+) + NH4(+) + 3-(4-hydroxyphenyl)pyruvate + hydrogen peroxide  (intracellular)
   Genes: SSU0765
   KEGG R00729

4. L-tyrosine:pyruvate aminotransferase, EC 2.6.1.58
   pyruvate + L-tyrosine zwitterion <=> 3-(4-hydroxyphenyl)pyruvate + L-alanine zwitterion  (intracellular)
   Genes: SSU0765
   KEGG R09254

5. R03943, EC 2.1.1.-
   H(+) + S-adenosyl-L-homocysteine + Hordenine <=> S-adenosyl-L-methionine + N-methyltyraminium  (intracellular)
   Genes: SSU0396
   KEGG R03943

6. 3,4-dihydroxyphenylethyleneglycol:NAD+ oxidoreductase, EC 1.1.1.1
   3,4-dihydroxyphenylethyleneglycol + NAD(+) <=> H(+) + NADH(2-) + 3,4-dihydroxymandelaldehyde  (intracellular)
   Genes: SSU0260 or SSU0261 or SSU1217 or MetaCyc_GJDS_296_MONOMER or MetaCyc_GJDS_297_MONOMER
   KEGG R04880

7. 4-Hydroxyphenylethanol:NAD+ oxidoreductase, EC 1.1.1.1, 1.1.1.90
   H(+) + NADH(2-) + (4-hydroxyphenyl)acetaldehyde <=> 2-(4-hydroxyphenyl)ethanol + NAD(+)  (intracellular)
   Genes: MetaCyc_GJDS_296_MONOMER or MetaCyc_GJDS_297_MONOMER
   KEGG R04304

Genes: SSU0260, SSU0261, SSU1217, MetaCyc_GJDS_296_MONOMER, MetaCyc_GJDS_297_MONOMER, SSU0581, SSU0765, SSU0396